Pathway: Biosynthesis of cofactors - Coxiella endosymbiont of Amblyomma americanum
KEGG pathway cea01240
Organism: Coxiella endosymbiont of Amblyomma americanum (Prokaryotes > Bacteria > other Gammaproteobacteria > Coxiella)
Projected from a reference pathway through KEGG orthologs, so not all of it need apply to this organism.
Class: Pathway map

[Pyrimidine ribonucleotide biosynthesis, UMP => UDP/UTP,CDP/CTP (module M00052, complete in this genome)]
(1) UMP <=> UDP. ATP + UMP <=> ADP + UDP (R00158, EC 2.7.4.22). Catalysed by uridylate kinase: Z664_00870.
(2) UDP <=> UTP. ATP + UDP <=> ADP + UTP (R00156, EC 2.7.4.6). Catalysed by nucleoside-diphosphate kinase: Z664_02145.
(3) UTP => CTP. ATP + UTP + Ammonia <=> ADP + Orthophosphate + CTP (R00571, EC 6.3.4.2). Catalysed by CTP synthase: pyrG (Z664_00430). Alternatively: ATP + UTP + L-Glutamine + H2O <=> ADP + Orthophosphate + CTP + L-Glutamate (R00573, EC 6.3.4.2). Catalysed by CTP synthase: pyrG.
(4) CTP <=> CDP. ATP + CDP <=> ADP + CTP (R00570, EC 2.7.4.6). Catalysed by nucleoside-diphosphate kinase: Z664_02145.

[NAD biosynthesis, aspartate => quinolinate => NAD (module M00115, complete in this genome)]
(1) L-Aspartate => Iminoaspartate. L-Aspartate + Oxygen <=> Iminoaspartate + Hydrogen peroxide (R00481, EC 1.4.3.16). Catalysed by L-aspartate oxidase: nadB (Z664_01355).
(2) Iminoaspartate => Quinolinate. Quinolinate + 2 H2O + Orthophosphate <=> Iminoaspartate + Glycerone phosphate (R04292, EC 2.5.1.72). Catalysed by quinolinate synthase: nadA (Z664_02815).
(3) Quinolinate => Nicotinate D-ribonucleotide. Nicotinate D-ribonucleotide + Diphosphate + CO2 <=> Quinolinate + 5-Phospho-alpha-D-ribose 1-diphosphate (R03348, EC 2.4.2.19). Catalysed by nicotinate-nucleotide pyrophosphorylase (carboxylating): nadC (Z664_01340).
(4) Nicotinate D-ribonucleotide => Deamino-NAD+. ATP + Nicotinate D-ribonucleotide <=> Diphosphate + Deamino-NAD+ (R03005, EC 2.7.7.18). Catalysed by nicotinate-nucleotide adenylyltransferase: nadD (Z664_02865).
(5) Deamino-NAD+ => NAD+. ATP + Deamino-NAD+ + L-Glutamine + H2O <=> AMP + Diphosphate + NAD+ + L-Glutamate (R00257, EC 6.3.5.1). Catalysed by NAD+ synthase (glutamine-hydrolysing): nadE (Z664_02345).

[Coenzyme A biosynthesis, pantothenate => CoA (module M00120, complete in this genome)]
(1) Pantothenate => D-4'-Phosphopantothenate. ATP + Pantothenate <=> ADP + D-4'-Phosphopantothenate (R03018, EC 2.7.1.33). Catalysed by type I pantothenate kinase: coaA (Z664_01505).
(2) D-4'-Phosphopantothenate => (R)-4'-Phosphopantothenoyl-L-cysteine. CTP + D-4'-Phosphopantothenate + L-Cysteine <=> CMP + Diphosphate + (R)-4'-Phosphopantothenoyl-L-cysteine (R04231, EC 6.3.2.5). Catalysed by phosphopantothenoylcysteine decarboxylase / phosphopantothenate---cysteine ligase: coaBC (Z664_02400).
(3) (R)-4'-Phosphopantothenoyl-L-cysteine => Pantetheine 4'-phosphate. (R)-4'-Phosphopantothenoyl-L-cysteine <=> Pantetheine 4'-phosphate + CO2 (R03269, EC 4.1.1.36). Catalysed by phosphopantothenoylcysteine decarboxylase / phosphopantothenate---cysteine ligase: coaBC.
(4) Pantetheine 4'-phosphate => Dephospho-CoA. ATP + Pantetheine 4'-phosphate <=> Diphosphate + Dephospho-CoA (R03035, EC 2.7.7.3). Catalysed by pantetheine-phosphate adenylyltransferase: coaD (Z664_01780).
(5) Dephospho-CoA => CoA. ATP + Dephospho-CoA <=> ADP + CoA (R00130, EC 2.7.1.24). Catalysed by dephospho-CoA kinase: coaE (Z664_01455).

[Biotin biosynthesis, pimeloyl-ACP/CoA => biotin (module M00123, complete in this genome)]
(1) Pimeloyl-[acyl-carrier protein] => 8-Amino-7-oxononanoate. Pimeloyl-[acyl-carrier protein] + L-Alanine <=> 8-Amino-7-oxononanoate + Acyl-carrier protein + CO2 (R10124, EC 2.3.1.47). Catalysed by 8-amino-7-oxononanoate synthase: bioF (Z664_02680).
(2) New starting compound: Pimeloyl-CoA => 8-Amino-7-oxononanoate. Pimeloyl-CoA + L-Alanine <=> 8-Amino-7-oxononanoate + CoA + CO2 (R03210, EC 2.3.1.47). Catalysed by 8-amino-7-oxononanoate synthase: bioF.
(3) 8-Amino-7-oxononanoate => 7,8-Diaminononanoate. S-Adenosyl-L-methionine + 8-Amino-7-oxononanoate <=> S-Adenosyl-4-methylthio-2-oxobutanoate + 7,8-Diaminononanoate (R03231, EC 2.6.1.62). Catalysed by adenosylmethionine---8-amino-7-oxononanoate aminotransferase: bioA (Z664_02690).
(4) 7,8-Diaminononanoate => Dethiobiotin. ATP + 7,8-Diaminononanoate + CO2 <=> ADP + Orthophosphate + Dethiobiotin (R03182, EC 6.3.3.3). Catalysed by dethiobiotin synthetase: bioD (Z664_02665).
(5) Dethiobiotin => Biotin. Dethiobiotin + Sulfur donor + 2 S-Adenosyl-L-methionine + 2 e- + 2 H+ <=> Biotin + 2 L-Methionine + 2 5'-Deoxyadenosine (R01078, EC 2.8.1.6). Catalysed by biotin synthase: bioB (Z664_02685).

[Adenine ribonucleotide biosynthesis, IMP => ADP,ATP (module M00049, complete in this genome)]
(1) IMP => N6-(1,2-Dicarboxyethyl)-AMP. GTP + IMP + L-Aspartate <=> GDP + Orthophosphate + N6-(1,2-Dicarboxyethyl)-AMP (R01135, EC 6.3.4.4). Catalysed by adenylosuccinate synthase: Z664_02545.
(2) N6-(1,2-Dicarboxyethyl)-AMP => AMP. N6-(1,2-Dicarboxyethyl)-AMP <=> Fumarate + AMP (R01083, EC 4.3.2.2). Catalysed by adenylosuccinate lyase: Z664_02310.
(3) AMP => ADP. ATP + AMP <=> 2 ADP (R00127, EC 2.7.4.3). Catalysed by adenylate kinase: Z664_02015.
(4) ADP => ATP. ATP + NDP <=> ADP + Nucleoside triphosphate (R00331, EC 2.7.4.6). Catalysed by nucleoside-diphosphate kinase: Z664_02145.

[Lipoic acid biosynthesis, plants and bacteria, octanoyl-ACP => dihydrolipoyl-E2/H (module M00881, complete in this genome)]
(1) Octanoyl-[acp] => [Lipoyl-carrier protein E2]-N6-octanoyl-L-lysine. Octanoyl-[acp] + Lipoyl-carrier protein E2 <=> [Lipoyl-carrier protein E2]-N6-octanoyl-L-lysine + Acyl-carrier protein (R12427, EC 2.3.1.181). Catalysed by lipoyl(octanoyl) transferase: lipB (Z664_02135).
(2) [Lipoyl-carrier protein E2]-N6-octanoyl-L-lysine => Enzyme N6-(dihydrolipoyl)lysine. [Lipoyl-carrier protein E2]-N6-octanoyl-L-lysine + [Fe-S] cluster scaffold protein carrying a [4Fe-4S]2+ cluster + 2 S-Adenosyl-L-methionine + 2 Reduced [2Fe-2S] ferredoxin + 8 H+ <=> Enzyme N6-(dihydrolipoyl)lysine + [Fe-S] cluster scaffold protein + 2 Hydrogen sulfide + 4 Fe2+ + 2 L-Methionine + 2 5'-Deoxyadenosine + 2 Oxidized [2Fe-2S] ferredoxin (R12423, EC 2.8.1.8). Catalysed by lipoyl synthase: lipA (Z664_02130).
(3) From the substrate of step 1: Octanoyl-[acp] => [Glycine cleavage system H]-N6-octanoyl-L-lysine. Octanoyl-[acp] + Glycine cleavage system H <=> [Glycine cleavage system H]-N6-octanoyl-L-lysine + Acyl-carrier protein (R12428, EC 2.3.1.181). Catalysed by lipoyl(octanoyl) transferase: lipB.
(4) [Glycine cleavage system H]-N6-octanoyl-L-lysine => Dihydrolipoylprotein. [Glycine cleavage system H]-N6-octanoyl-L-lysine + [Fe-S] cluster scaffold protein carrying a [4Fe-4S]2+ cluster + 2 S-Adenosyl-L-methionine + 2 Reduced [2Fe-2S] ferredoxin + 8 H+ <=> Dihydrolipoylprotein + [Fe-S] cluster scaffold protein + 2 Hydrogen sulfide + 4 Fe2+ + 2 L-Methionine + 2 5'-Deoxyadenosine + 2 Oxidized [2Fe-2S] ferredoxin (R12424, EC 2.8.1.8). Catalysed by lipoyl synthase: lipA.

[Riboflavin biosynthesis, plants and bacteria, GTP => riboflavin/FMN/FAD (module M00125, partly present)]
(1) GTP => 2,5-Diamino-6-(5-phospho-D-ribosylamino)pyrimidin-4(3H)-one. GTP + 4 H2O <=> Formate + 2,5-Diamino-6-(5-phospho-D-ribosylamino)pyrimidin-4(3H)-one + 2 Orthophosphate (R00425, EC 3.5.4.25). Catalysed by 3,4-dihydroxy 2-butanone 4-phosphate synthase / GTP cyclohydrolase II: ribA (Z664_00985).
(2) 2,5-Diamino-6-(5-phospho-D-ribosylamino)pyrimidin-4(3H)-one => 5-Amino-6-(5'-phosphoribosylamino)uracil. 2,5-Diamino-6-(5-phospho-D-ribosylamino)pyrimidin-4(3H)-one + H2O <=> 5-Amino-6-(5'-phosphoribosylamino)uracil + Ammonia (R03459, EC 3.5.4.26). Catalysed by diaminohydroxyphosphoribosylaminopyrimidine deaminase / 5-amino-6-(5-phosphoribosylamino)uracil reductase: ribD (Z664_00975).
(3) 5-Amino-6-(5'-phosphoribosylamino)uracil => 5-Amino-6-(5'-phospho-D-ribitylamino)uracil. 5-Amino-6-(5'-phospho-D-ribitylamino)uracil + NADP+ <=> 5-Amino-6-(5'-phosphoribosylamino)uracil + NADPH + H+ (R03458, EC 1.1.1.193). Catalysed by diaminohydroxyphosphoribosylaminopyrimidine deaminase / 5-amino-6-(5-phosphoribosylamino)uracil reductase: ribD.
(4) 5-Amino-6-(5'-phospho-D-ribitylamino)uracil => 5-Amino-6-(1-D-ribitylamino)uracil. Reaction R07280. No gene is listed for this step.
(5) New starting compound: D-Ribulose 5-phosphate => L-3,4-Dihydroxybutan-2-one 4-phosphate. D-Ribulose 5-phosphate <=> L-3,4-Dihydroxybutan-2-one 4-phosphate + Formate (R07281, EC 4.1.99.12). Catalysed by 3,4-dihydroxy 2-butanone 4-phosphate synthase / GTP cyclohydrolase II: ribA.
(6) 5-Amino-6-(1-D-ribitylamino)uracil + L-3,4-Dihydroxybutan-2-one 4-phosphate => 6,7-Dimethyl-8-(D-ribityl)lumazine. 5-Amino-6-(1-D-ribitylamino)uracil + L-3,4-Dihydroxybutan-2-one 4-phosphate <=> 6,7-Dimethyl-8-(D-ribityl)lumazine + 2 H2O + Orthophosphate (R04457, EC 2.5.1.78). Catalysed by 6,7-dimethyl-8-ribityllumazine synthase: ribH (Z664_00990).
(7) 6,7-Dimethyl-8-(D-ribityl)lumazine => Riboflavin. 2 6,7-Dimethyl-8-(D-ribityl)lumazine <=> Riboflavin + 5-Amino-6-(1-D-ribitylamino)uracil (R00066, EC 2.5.1.9). Catalysed by riboflavin synthase: ribE (Z664_00980).
(8) Riboflavin => FMN. ATP + Riboflavin <=> ADP + FMN (R00549, EC 2.7.1.26). Catalysed by riboflavin kinase / FMN adenylyltransferase: ribF (Z664_01955).
(9) FMN => FAD. ATP + FMN <=> Diphosphate + FAD (R00161, EC 2.7.7.2). Catalysed by riboflavin kinase / FMN adenylyltransferase: ribF.

[Pimeloyl-ACP biosynthesis, BioC-BioH pathway, malonyl-ACP => pimeloyl-ACP (module M00572, partly present)]
(1) Malonyl-[acyl-carrier protein] => Malonyl-[acp] methyl ester. S-Adenosyl-L-methionine + Malonyl-[acyl-carrier protein] <=> S-Adenosyl-L-homocysteine + Malonyl-[acp] methyl ester (R09543, EC 2.1.1.197). Catalysed by malonyl-CoA O-methyltransferase: bioC.1 (Z664_02045), bioC.2 (Z664_02670).
(2) Malonyl-[acp] methyl ester => 3-Ketoglutaryl-[acp] methyl ester. Malonyl-[acp] methyl ester + Malonyl-[acyl-carrier protein] <=> 3-Ketoglutaryl-[acp] methyl ester + CO2 + Acyl-carrier protein (R10115, EC 2.3.1.179). Catalysed by 3-oxoacyl-[acyl-carrier-protein] synthase II: Z664_02970.
(3) 3-Ketoglutaryl-[acp] methyl ester => 3-Hydroxyglutaryl-[acp] methyl ester. 3-Ketoglutaryl-[acp] methyl ester + NADPH + H+ <=> 3-Hydroxyglutaryl-[acp] methyl ester + NADP+ (R10116, EC 1.1.1.100). Catalysed by 3-oxoacyl-[acyl-carrier protein] reductase: fabG (Z664_02960).
(4) 3-Hydroxyglutaryl-[acp] methyl ester => Enoylglutaryl-[acp] methyl ester. 3-Hydroxyglutaryl-[acp] methyl ester <=> Enoylglutaryl-[acp] methyl ester + H2O (R10117, EC 4.2.1.59). Catalysed by 3-hydroxyacyl-[acyl-carrier-protein] dehydratase: Z664_00920.
(5) Enoylglutaryl-[acp] methyl ester => Glutaryl-[acp] methyl ester. Reaction R10118. No gene is listed for this step.
(6) Glutaryl-[acp] methyl ester => 3-Ketopimeloyl-[acp] methyl ester. Glutaryl-[acp] methyl ester + Malonyl-[acyl-carrier protein] <=> 3-Ketopimeloyl-[acp] methyl ester + CO2 + Acyl-carrier protein (R10119, EC 2.3.1.179). Catalysed by 3-oxoacyl-[acyl-carrier-protein] synthase II: Z664_02970.
(7) 3-Ketopimeloyl-[acp] methyl ester => 3-Hydroxypimeloyl-[acp] methyl ester. 3-Ketopimeloyl-[acp] methyl ester + NADPH + H+ <=> 3-Hydroxypimeloyl-[acp] methyl ester + NADP+ (R10120, EC 1.1.1.100). Catalysed by 3-oxoacyl-[acyl-carrier protein] reductase: fabG.
(8) 3-Hydroxypimeloyl-[acp] methyl ester => Enoylpimeloyl-[acp] methyl ester. 3-Hydroxypimeloyl-[acp] methyl ester <=> Enoylpimeloyl-[acp] methyl ester + H2O (R10121, EC 4.2.1.59). Catalysed by 3-hydroxyacyl-[acyl-carrier-protein] dehydratase: Z664_00920.
(9) Enoylpimeloyl-[acp] methyl ester => Pimeloyl-[acyl-carrier protein] methyl ester. Reaction R10122. No gene is listed for this step.
(10) Pimeloyl-[acyl-carrier protein] methyl ester => Pimeloyl-[acyl-carrier protein]. Pimeloyl-[acyl-carrier protein] methyl ester + H2O <=> Pimeloyl-[acyl-carrier protein] + Methanol (R09725, EC 3.1.1.85). Catalysed by pimeloyl-[acyl-carrier protein] methyl ester esterase: bioH (Z664_02675).

[Tetrahydrofolate biosynthesis, mediated by ribA and trpF, GTP => THF (module M00840, partly present)]
(1) GTP => 2,5-Diamino-6-(5-phospho-D-ribosylamino)pyrimidin-4(3H)-one. Reaction R00425 (ribA), as in step 1 of module M00125.
(2) 2,5-Diamino-6-(5-phospho-D-ribosylamino)pyrimidin-4(3H)-one => Dihydroneopterin phosphate. Reaction R11072. No gene is listed for this step.
(3) Dihydroneopterin phosphate => 7,8-Dihydroneopterin. Reaction R04621. No gene is listed for this step.
(4) 7,8-Dihydroneopterin => 6-(Hydroxymethyl)-7,8-dihydropterin. 7,8-Dihydroneopterin <=> Glycolaldehyde + 6-(Hydroxymethyl)-7,8-dihydropterin (R03504, EC 4.1.2.25). Catalysed by 7,8-dihydroneopterin aldolase/epimerase/oxygenase: folB (Z664_01285).
(5) 6-(Hydroxymethyl)-7,8-dihydropterin => 6-Hydroxymethyl-7,8-dihydropterin diphosphate. ATP + 6-(Hydroxymethyl)-7,8-dihydropterin <=> AMP + 6-Hydroxymethyl-7,8-dihydropterin diphosphate (R03503, EC 2.7.6.3). Catalysed by 2-amino-4-hydroxy-6-hydroxymethyldihydropteridine diphosphokinase: folK (Z664_01775).
(6) From the product of step 4: 6-(Hydroxymethyl)-7,8-dihydropterin => Dihydropteroate. 6-(Hydroxymethyl)-7,8-dihydropterin + 4-Aminobenzoate <=> Dihydropteroate + H2O (R03066, EC 2.5.1.15). Catalysed by dihydropteroate synthase: folP (Z664_02225).
(7) From the product of step 5: 6-Hydroxymethyl-7,8-dihydropterin diphosphate => Dihydropteroate. 6-Hydroxymethyl-7,8-dihydropterin diphosphate + 4-Aminobenzoate <=> Diphosphate + Dihydropteroate (R03067, EC 2.5.1.15). Catalysed by dihydropteroate synthase: folP.
(8) Dihydropteroate => Dihydrofolate. ATP + Dihydropteroate + L-Glutamate <=> ADP + Orthophosphate + Dihydrofolate (R02237, EC 6.3.2.12, 6.3.2.17). Catalysed by dihydrofolate synthase / folylpolyglutamate synthase: folC (Z664_02415).
(9) Dihydrofolate <=> Tetrahydrofolate. Tetrahydrofolate + NAD+ <=> Dihydrofolate + NADH + H+ (R00936, EC 1.5.1.3). Catalysed by dihydrofolate reductase: folA (Z664_01240). Alternatively: Tetrahydrofolate + NADP+ <=> Dihydrofolate + NADPH + H+ (R00939, EC 1.5.1.3). Catalysed by dihydrofolate reductase: folA.

[De novo pyrimidine biosynthesis, glutamine (+ PRPP) => UMP (module M00051, partly present)]
(1) L-Glutamine => Carbamoyl phosphate. 2 ATP + L-Glutamine + HCO3- + H2O <=> 2 ADP + Orthophosphate + L-Glutamate + Carbamoyl phosphate (R00575, EC 6.3.5.5). Catalysed by carbamoyl-phosphate synthase large subunit: carB (Z664_02100); carbamoyl-phosphate synthase small subunit: Z664_02095.
(2) Carbamoyl phosphate => N-Carbamoyl-L-aspartate. Carbamoyl phosphate + L-Aspartate <=> Orthophosphate + N-Carbamoyl-L-aspartate (R01397, EC 2.1.3.2). Catalysed by aspartate carbamoyltransferase catalytic subunit: pyrB (Z664_03090).
(3) N-Carbamoyl-L-aspartate => (S)-Dihydroorotate. (S)-Dihydroorotate + H2O <=> N-Carbamoyl-L-aspartate (R01993, EC 3.5.2.3). Catalysed by dihydroorotase: Z664_00400.
(4) (S)-Dihydroorotate => Orotate. (S)-Dihydroorotate + Quinone <=> Orotate + Hydroquinone (R01868, EC 1.3.5.2). Catalysed by dihydroorotate dehydrogenase: Z664_02505.
(5) Orotate + 5-Phospho-alpha-D-ribose 1-diphosphate => Orotidine 5'-phosphate. Orotidine 5'-phosphate + Diphosphate <=> Orotate + 5-Phospho-alpha-D-ribose 1-diphosphate (R01870, EC 2.4.2.10). Catalysed by orotate phosphoribosyltransferase: Z664_01805.
(6) Orotidine 5'-phosphate => UMP. Orotidine 5'-phosphate <=> UMP + CO2 (R00965, EC 4.1.1.23). Catalysed by orotidine-5'-phosphate decarboxylase: Z664_02910.

[Pyridoxal phosphate biosynthesis, erythrose-4P => pyridoxal-P (module M00124, partly present)]
(1) D-Erythrose 4-phosphate <=> 4-Phospho-D-erythronate. Reaction R01825. No gene is listed for this step.
(2) 4-Phospho-D-erythronate <=> 2-Oxo-3-hydroxy-4-phosphobutanoate. 4-Phospho-D-erythronate + NAD+ <=> 2-Oxo-3-hydroxy-4-phosphobutanoate + NADH + H+ (R04210, EC 1.1.1.290). Catalysed by erythronate-4-phosphate dehydrogenase: pdxB (Z664_00245).
(3) 2-Oxo-3-hydroxy-4-phosphobutanoate <=> O-Phospho-4-hydroxy-L-threonine. O-Phospho-4-hydroxy-L-threonine + 2-Oxoglutarate <=> 2-Oxo-3-hydroxy-4-phosphobutanoate + L-Glutamate (R05085, EC 2.6.1.52). Catalysed by phosphoserine aminotransferase: serC (Z664_02930).
(4) O-Phospho-4-hydroxy-L-threonine => 2-Amino-3-oxo-4-phosphonooxybutyrate. O-Phospho-4-hydroxy-L-threonine + NAD+ <=> 2-Amino-3-oxo-4-phosphonooxybutyrate + NADH + H+ (R05681, EC 1.1.1.262). Catalysed by 4-hydroxythreonine-4-phosphate dehydrogenase: pdxA (Z664_01255).
(5) 2-Amino-3-oxo-4-phosphonooxybutyrate => 3-Amino-2-oxopropyl phosphate. 2-Amino-3-oxo-4-phosphonooxybutyrate <=> 3-Amino-2-oxopropyl phosphate + CO2 (R07406, EC 1.1.1.262). Catalysed by 4-hydroxythreonine-4-phosphate dehydrogenase: pdxA.
(6) 3-Amino-2-oxopropyl phosphate => Pyridoxine phosphate. 3-Amino-2-oxopropyl phosphate + 1-Deoxy-D-xylulose 5-phosphate <=> Pyridoxine phosphate + Orthophosphate + 2 H2O (R05838, EC 2.6.99.2). Catalysed by pyridoxine 5-phosphate synthase: pdxJ (Z664_00610).
(7) Pyridoxine phosphate => Pyridoxal phosphate. Pyridoxine phosphate + Oxygen <=> Hydrogen peroxide + Pyridoxal phosphate (R00278, EC 1.4.3.5). Catalysed by pyridoxamine 5'-phosphate oxidase: pdxH (Z664_02470).

[C1-unit interconversion, prokaryotes (module M00140, partly present)]
(1) Tetrahydrofolate => 5,10-Methylenetetrahydrofolate. 5,10-Methylenetetrahydrofolate + Glycine + H2O <=> Tetrahydrofolate + L-Serine (R00945, EC 2.1.2.1). Catalysed by glycine hydroxymethyltransferase: glyA (Z664_00795).
(2) 5,10-Methylenetetrahydrofolate <=> 5,10-Methenyltetrahydrofolate. 5,10-Methylenetetrahydrofolate + NADP+ <=> 5,10-Methenyltetrahydrofolate + NADPH (R01220, EC 1.5.1.5). Catalysed by methylenetetrahydrofolate dehydrogenase (NADP+) / methenyltetrahydrofolate cyclohydrolase: Z664_01840.
(3) 5,10-Methenyltetrahydrofolate <=> 10-Formyltetrahydrofolate. 5,10-Methenyltetrahydrofolate + H2O <=> 10-Formyltetrahydrofolate + H+ (R01655, EC 3.5.4.9). Catalysed by methylenetetrahydrofolate dehydrogenase (NADP+) / methenyltetrahydrofolate cyclohydrolase: Z664_01840.
(4) 10-Formyltetrahydrofolate => Tetrahydrofolate. Reaction R00943. No gene is listed for this step.

[Further reactions]
L-Glutamate => L-Glutamyl-tRNA(Glu). tRNA(Glu) + L-Glutamate + ATP <=> L-Glutamyl-tRNA(Glu) + Diphosphate + AMP (R05578, EC 6.1.1.17, 6.1.1.24). Catalysed by glutamyl-tRNA synthetase: Z664_01510; nondiscriminating glutamyl-tRNA synthetase: Z664_00625.
1-Deoxy-D-xylulose 5-phosphate + Iminoglycine + Thiocarboxy-[sulfur-carrier protein] => 2-[(2R,5Z)-2-Carboxy-4-methylthiazol-5(2H)-ylidene]ethyl phosphate. 1-Deoxy-D-xylulose 5-phosphate + Iminoglycine + Thiocarboxy-[sulfur-carrier protein] <=> 2-[(2R,5Z)-2-Carboxy-4-methylthiazol-5(2H)-ylidene]ethyl phosphate + Sulfur-carrier protein + 2 H2O (R10247, EC 2.8.1.10). Catalysed by thiazole synthase: thiG (Z664_01885).
Aminoimidazole ribotide => 4-Amino-2-methyl-5-(phosphooxymethyl)pyrimidine. Aminoimidazole ribotide + S-Adenosyl-L-methionine <=> 4-Amino-2-methyl-5-(phosphooxymethyl)pyrimidine + 5'-Deoxyadenosine + L-Methionine + Formate + CO (R03472, EC 4.1.99.17). Catalysed by phosphomethylpyrimidine synthase: thiC (Z664_01870).
4-Amino-2-methyl-5-(phosphooxymethyl)pyrimidine => 4-Amino-5-hydroxymethyl-2-methylpyrimidine diphosphate. ATP + 4-Amino-2-methyl-5-(phosphooxymethyl)pyrimidine <=> ADP + 4-Amino-5-hydroxymethyl-2-methylpyrimidine diphosphate (R04509, EC 2.7.4.7). Catalysed by hydroxymethylpyrimidine kinase / phosphomethylpyrimidine kinase / thiamine-phosphate diphosphorylase: thiDE (Z664_01890).
4-Amino-5-hydroxymethyl-2-methylpyrimidine diphosphate + 2-(2-Carboxy-4-methylthiazol-5-yl)ethyl phosphate => Thiamin monophosphate. 4-Amino-5-hydroxymethyl-2-methylpyrimidine diphosphate + 2-(2-Carboxy-4-methylthiazol-5-yl)ethyl phosphate <=> Thiamin monophosphate + Diphosphate + CO2 (R10712, EC 2.5.1.3). Catalysed by hydroxymethylpyrimidine kinase / phosphomethylpyrimidine kinase / thiamine-phosphate diphosphorylase: thiDE.
Glycine => Iminoglycine. Glycine + Oxygen <=> Iminoglycine + Hydrogen peroxide (R07463, EC 1.4.3.19). Catalysed by glycine oxidase: Z664_01875.
3-Methyl-2-oxobutanoic acid => 2-Dehydropantoate. 5,10-Methylenetetrahydrofolate + 3-Methyl-2-oxobutanoic acid + H2O <=> Tetrahydrofolate + 2-Dehydropantoate (R01226, EC 2.1.2.11). Catalysed by 3-methyl-2-oxobutanoate hydroxymethyltransferase: panB (Z664_01980).
(R)-Pantoate + beta-Alanine => Pantothenate. ATP + (R)-Pantoate + beta-Alanine <=> AMP + Diphosphate + Pantothenate (R02473, EC 6.3.2.1). Catalysed by pantoate--beta-alanine ligase: panC (Z664_01975).
8-Amino-7-(carboxyamino)nonanoate => Dethiobiotin. 8-Amino-7-(carboxyamino)nonanoate + ATP <=> Dethiobiotin + ADP + Orthophosphate (R12934, EC 6.3.3.3). Catalysed by dethiobiotin synthetase: bioD.
Chorismate => 4-Amino-4-deoxychorismate. Chorismate + L-Glutamine <=> 4-Amino-4-deoxychorismate + L-Glutamate (R01716, EC 2.6.1.85). Catalysed by para-aminobenzoate synthetase component II: pabA (Z664_01135); para-aminobenzoate synthetase component I: pabB (Z664_01130).
Heme => Heme O. Heme + H2O + trans,trans-Farnesyl diphosphate <=> Heme O + Diphosphate (R07411, EC 2.5.1.141). Catalysed by heme o synthase: Z664_02540.
GTP => 7,8-Dihydroneopterin 3'-triphosphate. GTP + H2O <=> 7,8-Dihydroneopterin 3'-triphosphate + Formate (R00424, EC 3.5.4.16). Catalysed by GTP cyclohydrolase IA: folE (Z664_02265).
4-Methyl-5-(2-phosphooxyethyl)thiazole + 4-Amino-5-hydroxymethyl-2-methylpyrimidine diphosphate => Thiamin monophosphate. 4-Amino-5-hydroxymethyl-2-methylpyrimidine diphosphate + 4-Methyl-5-(2-phosphooxyethyl)thiazole <=> Diphosphate + Thiamin monophosphate (R03223, EC 2.5.1.3). Catalysed by hydroxymethylpyrimidine kinase / phosphomethylpyrimidine kinase / thiamine-phosphate diphosphorylase: thiDE.
NAD+ => NADP+. ATP + NAD+ <=> ADP + NADP+ (R00104, EC 2.7.1.23). Catalysed by NAD+ kinase: ppnK (Z664_02075).
Dihydrofolate <=> Folate. Dihydrofolate + NAD+ <=> Folate + NADH + H+ (R02235, EC 1.5.1.3). Catalysed by dihydrofolate reductase: folA.
Folate => Tetrahydrofolate. Tetrahydrofolate + 2 NAD+ <=> Folate + 2 NADH + 2 H+ (R00937, EC 1.5.1.3). Catalysed by dihydrofolate reductase: folA.
Tetrahydrofolate <=> THF-L-glutamate. ATP + Tetrahydrofolate + L-Glutamate <=> ADP + Orthophosphate + THF-L-glutamate (R00942, EC 6.3.2.17). Catalysed by dihydrofolate synthase / folylpolyglutamate synthase: folC.
Folate => Tetrahydrofolate. Tetrahydrofolate + 2 NADP+ <=> Folate + 2 NADPH + 2 H+ (R00940, EC 1.5.1.3). Catalysed by dihydrofolate reductase: folA.
Dihydrofolate <=> Folate. Dihydrofolate + NADP+ <=> Folate + NADPH + H+ (R02236, EC 1.5.1.3). Catalysed by dihydrofolate reductase: folA.
4-Amino-5-hydroxymethyl-2-methylpyrimidine => 4-Amino-2-methyl-5-(phosphooxymethyl)pyrimidine. ATP + 4-Amino-5-hydroxymethyl-2-methylpyrimidine <=> ADP + 4-Amino-2-methyl-5-(phosphooxymethyl)pyrimidine (R03471, EC 2.7.1.49). Catalysed by hydroxymethylpyrimidine kinase / phosphomethylpyrimidine kinase / thiamine-phosphate diphosphorylase: thiDE.
L-Methionine => S-Adenosyl-L-methionine. Orthophosphate + Diphosphate + S-Adenosyl-L-methionine <=> ATP + L-Methionine + H2O (R00177, EC 2.5.1.6). Catalysed by S-adenosylmethionine synthetase: Z664_03015.
L-Cysteine => [Enzyme]-S-sulfanylcysteine. [Enzyme]-cysteine + L-Cysteine <=> [Enzyme]-S-sulfanylcysteine + L-Alanine (R07460, EC 2.8.1.7). Catalysed by cysteine desulfurase: nifS (Z664_02580).
7,8-Dihydrobiopterin => Tetrahydrobiopterin. Tetrahydrobiopterin + NADP+ <=> 7,8-Dihydrobiopterin + NADPH + H+ (R11765, EC 1.5.1.3). Catalysed by dihydrofolate reductase: folA.
THF-polyglutamate <=> THF-polyglutamate. ATP + THF-polyglutamate(n) + L-Glutamate <=> ADP + Orthophosphate + THF-polyglutamate(n+1) (R04241, EC 6.3.2.17). Catalysed by dihydrofolate synthase / folylpolyglutamate synthase: folC.

[Modules complete in this genome]
Adenine ribonucleotide biosynthesis, IMP => ADP,ATP (M00049)
Pyrimidine ribonucleotide biosynthesis, UMP => UDP/UTP,CDP/CTP (M00052)
NAD biosynthesis, aspartate => quinolinate => NAD (M00115)
Coenzyme A biosynthesis, pantothenate => CoA (M00120)
Biotin biosynthesis, pimeloyl-ACP/CoA => biotin (M00123)
Lipoic acid biosynthesis, plants and bacteria, octanoyl-ACP => dihydrolipoyl-E2/H (M00881)
